EMBL GEMs Anaeroglobus geminatus F0357: Citric Acid Cycle
Organism: Anaeroglobus geminatus F0357
7 reactions and 5 genes.
The model file names no subsystems; reactions are grouped by the subsystem or pathway that their identifiers have in BiGG, VMH, KEGG or MetaCyc, so a group may be only a fragment of its pathway.

1. Fumarase, EC 4.2.1.2
   Fumarate + H2O <-> L-Malate  (cytosol)
   Genes: WP_006789468.1

2. Malate dehydrogenase, EC 1.1.1.37
   L-Malate + NAD+ <-> H+ + NADH + Oxaloacetate  (cytosol)
   Genes: WP_006790587.1

3. Citrate synthase, EC 2.3.3.3
   Acetyl-CoA + H2O + Oxaloacetate -> Citrate + CoA + H+  (cytosol)
   Genes: WP_006789019.1

4. Aconitase, EC 4.2.1.3
   Citrate <-> Isocitrate  (cytosol)
   Genes: WP_006789020.1

5. Aconitase (half-reaction B, Isocitrate hydro-lyase), EC 4.2.1.3
   Cis-Aconitate + H2O <-> Isocitrate  (cytosol)
   Genes: WP_006789020.1

6. Aconitase (half-reaction A, Citrate hydro-lyase), EC 4.2.1.3
   Citrate <-> Cis-Aconitate + H2O  (cytosol)
   Genes: WP_006789020.1

7. Succinate dehydrogenase, EC 1.3.5.1
   FADH2 + Fumarate -> FAD + Succinate  (cytosol)
   Genes: WP_006788990.1